Organism: Saccharomyces cerevisiae
Category: Metabolic

Summary
The biosynthesis of cardiolipin (CL) begins in the endoplasmic reticulum. Glycerone phosphate interacts with an NADPH resulting in the release of NADP and glycerol 3-phosphate. Glycerol 3-phosphate reacts with glycerol-3-phosphate O-acyltransferase resulting in the release of 1-acyl-sn-glycerol 3-phosphate (lysophosphatidic acid or LysoPA). The resulting compound reacts with an acyl-CoA via lysophosphatidate acyltransferase, resulting in the release of a phosphatidic acid (PA or 1,2-diacyl-sn-glycerol 3-phosphate). Phosphatidic acid is transported to the mitochondrial outer membrane. Once in, it gets transported into the mitochondrial inner membrane. The phosphatidic acid reacts with cytidine triphosphate through a phosphatidate cytidyltransferase resulting in the release of a CDP-diacylglycerol (CDP-DG). The resulting compound reacts with a glycerol 3-phosphate through a CDP-diacylglycerol-glycerol-3-phosphate 3-phosphatidyltransferase resulting in the release of cytidine monophosphate and phosphatidylglycerophosphate (PGP). PGP reacts with phosphatidylglycerophosphatase GEP4 resulting in the release of phosphatidylglycerol (PG). PG reacts with a CDP-DG through a cardiolipin synthase resulting in the release of CL and cytidine monophosphate. Cardiolipin remodelling begins with the removal of an acyl chain to form 1-monolysocardiolipin (1-MLCL) via the lipase Cld1p. This is followed by the enzyme Taz1p transferring an acyl chain from a phospholipid (e.g. phosphatidylcholine) to reform cardiolipin.

Steps
1. Hydrogen Ion + Glycerone phosphate + NADPH => NADP + Glycerol 3-phosphate
2. (2E)-Hexadecenoyl-CoA + Glycerol 3-phosphate => Coenzyme A + 1-palmitoylglycerol 3-phosphate; enzyme: Glycerol-3-phosphate O-acyltransferase (GPT2, SCT1)
3. Palmityl-CoA + 1-palmitoylglycerol 3-phosphate => Coenzyme A + PA(15:1(11Z)/16:1(11Z)); enzyme: oleoyl-CoA: lysophosphatidate acyltransferase (LOA1, ALE1, TGL4, SLC1, TGL5)
4. Transport: PA(15:1(11Z)/16:1(11Z)) [Mitochondrial Outer Membrane] => PA(15:1(11Z)/16:1(11Z)) [Inner Membrane]; transporter: Ups1/Mdm35p heterodimer (UPS1, MDM35)
5. Transport: PA(15:1(11Z)/16:1(11Z)) [Endoplasmic Reticulum] => PA(15:1(11Z)/16:1(11Z)) [Mitochondrial Outer Membrane]; transporter: ERMES COMPLEX (MMM1, MDM12, MDM10, MDM34)
6. Cytidine triphosphate + Hydrogen Ion + PA(15:1(11Z)/16:1(11Z)) => CDP-DG(15:1(11Z)/16:1(11Z)) + Pyrophosphate; enzyme: Phosphatidate cytidylyltransferase (CDS1, TAM41); EC 2.7.7.41
7. CDP-DG(15:1(11Z)/16:1(11Z)) + Glycerol 3-phosphate => Cytidine monophosphate + Hydrogen Ion + PGP(15:1(11Z)/16:1(11Z)); enzyme: CDP-diacylglycerol--glycerol-3-phosphate 3-phosphatidyltransferase (PGS1); EC 2.7.8.5
8. Water + PGP(15:1(11Z)/16:1(11Z)) => PG(15:1(11Z)/16:1(11Z)) + Phosphate; enzyme: Phosphatidylglycerophosphatase GEP4, mitochondrial (GEP4); EC 3.1.3.27
9. PG(15:1(11Z)/16:1(11Z)) + CDP-DG(18:0/23:1(11Z)) => Cytidine monophosphate + CL(15:1(11Z)/16:1(11Z)/18:0/23:1(11Z)) + Hydrogen Ion; enzyme: Cardiolipin synthase (CMP-forming) (CRD1); EC 2.7.8.41
10. CL(15:1(11Z)/16:1(11Z)/18:0/23:1(11Z)) => CL(15:1(11Z)/16:1(11Z)/18:0/23:1(11Z)) (the change is not specified)
11. CL(15:1(11Z)/16:1(11Z)/18:0/23:1(11Z)) => 1-MLCL(0:0/16:0/16:0/16:0); enzyme: lipase Cldp1 (CENPK1137D_3078)
12. 1-MLCL(0:0/16:0/16:0/16:0) => 2-MLCL(16:0/16:0/16:0/0:0)
13. 2-MLCL(16:0/16:0/16:0/0:0) => 2-MLCL(16:0/16:0/16:0/0:0) (the change is not specified)
14. 2-MLCL(16:0/16:0/16:0/0:0) => CL(15:1(11Z)/16:1(11Z)/18:0/23:1(11Z)); enzyme: transacylase Taz1p (CENPK1137D_1833)

Proteins
Glycerol-3-phosphate O-acyltransferase 2 (GPT2, P36148); Glycerol-3-phosphate O-acyltransferase 1 (SCT1, P32784); acyl-CoA:lyso-phospholipid acyltransferase (ALE1, Q08548); Probable 1-acyl-sn-glycerol-3-phosphate acyltransferase (SLC1, P33333); Lipase 4 (TGL4, P36165); Lysophosphatidic acid:oleoyl-CoA acyltransferase 1 (LOA1, Q06508); Lipase 5 (TGL5, Q12043); CDP-diacylglycerol--glycerol-3-phosphate 3-phosphatidyltransferase (PGS1, P25578); Phosphatidate cytidylyltransferase, mitochondrial (TAM41, P53230); Phosphatidylglycerophosphatase GEP4, mitochondrial (GEP4, P38812); Protein UPS1, mitochondrial (UPS1, Q05776); Mitochondrial distribution and morphology protein 34 (MDM34, P53083); Phosphatidate cytidylyltransferase (CDS1, P38221); Mitochondrial distribution and morphology protein 35 (MDM35, O60200); Maintenance of mitochondrial morphology protein 1 (MMM1, P41800); Mitochondrial distribution and morphology protein 10 (MDM10, P18409); Mitochondrial distribution and morphology protein 12 (MDM12, Q92328); Cardiolipin synthase (CMP-forming) (CRD1, Q07560); lipase Cldp1 (CENPK1137D_3078, N1P9W4); transacylase Taz1p (CENPK1137D_1833, N1NWI7)

Metabolites
(2E)-Hexadecenoyl-CoA; 1-MLCL(0:0/16:0/16:0/16:0); 1-palmitoylglycerol 3-phosphate; 2-MLCL(16:0/16:0/16:0/0:0); CDP-DG(15:1(11Z)/16:1(11Z)); CDP-DG(18:0/23:1(11Z)); CL(15:1(11Z)/16:1(11Z)/18:0/23:1(11Z)); Coenzyme A; Cytidine monophosphate; Cytidine triphosphate; Glycerol 3-phosphate; Glycerone phosphate; Hydrogen Ion; NADP; NADPH; PA(15:1(11Z)/16:1(11Z)); PG(15:1(11Z)/16:1(11Z)); PGP(15:1(11Z)/16:1(11Z)); Palmityl-CoA; Phosphate; Pyrophosphate; Water

Pathway: Cardiolipin Biosynthesis CL(15:1(11Z)/16:1(11Z)/18:0/23:1(11Z)) (SMP0011198, PW012056)